Path2Models BMID000000141549: Fructose and mannose metabolism
Organism: Aquifex aeolicus (strain VF5)
12 reactions and 19 genes.
The model assigns no subsystems; reactions are grouped by the KEGG pathway of their KEGG reaction, so a group may be only a fragment of its pathway. Arrows are two-way because the pipeline did not curate directions.

reaction | equation | compartment | EC | gene rule | PMID
D-fructose-1,6-bisphosphate D-glyceraldehyde-3-phosphate-lyase (glycerone-phosphate-forming) | D-fructofuranose 1,6-bisphosphate(4-) <-> D-glyceraldehyde 3-phosphate + glycerone phosphate | intracellular | 4.1.2.13 | aq_1390 or aq_1554 or aq_1790 or MetaCyc_GJBH_1001_MONOMER or MetaCyc_GJBH_1113_MONOMER | -
D-glyceraldehyde-3-phosphate aldose-ketose-isomerase | glycerone phosphate <-> D-glyceraldehyde 3-phosphate | intracellular | 5.3.1.1 | aq_360 or MetaCyc_GJBH_265_MONOMER | -
D-Fructose 1-phosphate D-glyceraldehyde-3-phosphate-lyase | D-glyceraldehyde + glycerone phosphate <-> D-fructofuranose 1-phosphate(2-) | intracellular | 4.1.2.13 | aq_1390 or aq_1554 or aq_1790 or MetaCyc_GJBH_1113_MONOMER | -
L-Fuculose-1-phosphate lactaldehyde-lyase | (S)-lactaldehyde + glycerone phosphate <-> L-fuculose 1-phosphate(2-) | intracellular | 4.1.2.17 | aq_1658 or MetaCyc_GJBH_1184_MONOMER | -
ATP:D-fructose-6-phosphate 1-phosphotransferase | H(+) + D-fructofuranose 1,6-bisphosphate(4-) + ADP <-> ATP + beta-D-fructofuranose 6-phosphate(2-) | intracellular | 2.7.1.11 | aq_1708 or aq_1790 or MetaCyc_GJBH_1222_MONOMER | -
D-Fructose-1,6-bisphosphate 1-phosphohydrolase | H2O + D-fructofuranose 1,6-bisphosphate(4-) <-> beta-D-fructofuranose 6-phosphate(2-) + phosphate | intracellular | 3.1.3.11 | aq_1790 or aq_1708 | -
D-mannose-6-phosphate aldose-ketose-isomerase | beta-D-fructofuranose 6-phosphate(2-) <-> D-mannopyranose 6-phosphate(2-) | intracellular | 5.3.1.8 | aq_589 or aq_750 or MetaCyc_GJBH_433_MONOMER or MetaCyc_GJBH_539_MONOMER | -
D-mannose 6-phosphate 1,6-phosphomutase | alpha-D-mannose 1-phosphate(2-) <-> D-mannopyranose 6-phosphate(2-) | intracellular | 5.4.2.8 | aq_718 or MetaCyc_GJBH_371_MONOMER | -
diphosphate:D-fructose-6-phosphate 1-phosphotransferase | H(+) + D-fructofuranose 1,6-bisphosphate(4-) + phosphate <-> diphosphate(3-) + beta-D-fructofuranose 6-phosphate(2-) | intracellular | 2.7.1.90 | aq_1708 or aq_1790 | -
GTP:alpha-D-mannose-1-phosphate guanylyltransferase | H(+) + GTP + alpha-D-mannose 1-phosphate(2-) <-> diphosphate(3-) + GDP-alpha-D-mannose | intracellular | 2.7.7.13 | aq_589 or aq_718 or MetaCyc_GJBH_433_MONOMER | -
GDP-mannose 4,6-hydro-lyase (GDP-4-dehydro-6-deoxy-D-mannose-forming) | H2O + GDP-4-dehydro-6-deoxy-alpha-D-mannose(2-) <-> GDP-alpha-D-mannose | intracellular | 4.2.1.47 | aq_1082 or MetaCyc_GJBH_773_MONOMER | -
GDP:D-mannose-1-phosphate guanylyltransferase | H(+) + GDP-alpha-D-mannose + phosphate <-> H(+) + GDP(2-) + alpha-D-mannose 1-phosphate(2-) | intracellular | 2.7.7.22 | aq_589 or aq_718 | -

Genes: aq_1390, aq_1554, aq_1790, MetaCyc_GJBH_1001_MONOMER, MetaCyc_GJBH_1113_MONOMER, aq_360, MetaCyc_GJBH_265_MONOMER, aq_1708, MetaCyc_GJBH_1222_MONOMER, aq_589, aq_750, MetaCyc_GJBH_433_MONOMER, MetaCyc_GJBH_539_MONOMER, aq_718, MetaCyc_GJBH_371_MONOMER, aq_1082, MetaCyc_GJBH_773_MONOMER, aq_1658, MetaCyc_GJBH_1184_MONOMER